Citrate cycle (TCA cycle) - Nitratidesulfovibrio vulgaris DP4
KEGG pathway dvl00020
Organism: Nitratidesulfovibrio vulgaris DP4 (Prokaryotes > Bacteria > Thermodesulfobacteriota > Nitratidesulfovibrio)
Genes are placed on KEGG's reference pathway by orthology. The organism may not use every step.
Class: Metabolism > Carbohydrate metabolism

Citrate cycle, first carbon oxidation, oxaloacetate => 2-oxoglutarate (module M00010, complete in this genome)
1. Oxaloacetate + Acetyl-CoA <=> Citrate. Citrate + CoA <=> Acetyl-CoA + H2O + Oxaloacetate (R00351, EC 2.3.3.3). Catalysed by citrate (Re)-synthase: Dvul_2536.
2. Citrate <=> Isocitrate. Citrate <=> cis-Aconitate + H2O (R01325, EC 4.2.1.3). Catalysed by aconitate hydratase: Dvul_1930. Then: Isocitrate <=> cis-Aconitate + H2O (R01900, EC 4.2.1.3). Catalysed by aconitate hydratase: Dvul_1930. Alternatively: Citrate <=> Isocitrate (R01324, EC 4.2.1.3). Catalysed by aconitate hydratase: Dvul_1930.
3. Isocitrate => 2-Oxoglutarate. Isocitrate + NADP+ <=> Oxalosuccinate + NADPH + H+ (R01899, EC 1.1.1.42). Catalysed by isocitrate dehydrogenase: Dvul_2464. Then: Oxalosuccinate <=> 2-Oxoglutarate + CO2 (R00268, EC 1.1.1.42). Catalysed by isocitrate dehydrogenase: Dvul_2464. Alternatively: Isocitrate + NADP+ <=> 2-Oxoglutarate + CO2 + NADPH + H+ (R00267, EC 1.1.1.42). Catalysed by isocitrate dehydrogenase: Dvul_2464.

Citrate cycle (TCA cycle, Krebs cycle) (module M00009, partly present)
1. Acetyl-CoA + Oxaloacetate <=> Citrate. Reaction R00351 (Dvul_2536), as in step 1 of module M00010.
2. Citrate <=> Isocitrate. Reaction R01325 (Dvul_1930), as in step 2 of module M00010. Then: Reaction R01900 (Dvul_1930), as in step 2 of module M00010. Alternatively: Reaction R01324 (Dvul_1930), as in step 2 of module M00010.
3. Isocitrate => 2-Oxoglutarate. Reaction R01899 (Dvul_2464), as in step 3 of module M00010. Then: Reaction R00268 (Dvul_2464), as in step 3 of module M00010. Alternatively: Reaction R00267 (Dvul_2464), as in step 3 of module M00010.
4. 2-Oxoglutarate + Enzyme N6-(lipoyl)lysine => [Dihydrolipoyllysine-residue succinyltransferase] S-succinyldihydrolipoyllysine. Reaction R00621 then R03316 or R01700. No gene is listed for this step.
5. [Dihydrolipoyllysine-residue succinyltransferase] S-succinyldihydrolipoyllysine <=> Succinyl-CoA + Enzyme N6-(dihydrolipoyl)lysine. Reaction R02570. No gene is listed for this step.
6. Enzyme N6-(dihydrolipoyl)lysine <=> Enzyme N6-(lipoyl)lysine. Enzyme N6-(dihydrolipoyl)lysine + NAD+ <=> Enzyme N6-(lipoyl)lysine + NADH + H+ (R07618, EC 1.8.1.4). Catalysed by dihydrolipoyl dehydrogenase: Dvul_1653.
* Alternative to steps 4-5: 2-Oxoglutarate <=> Succinyl-CoA. 2 Reduced ferredoxin + Succinyl-CoA + CO2 + 2 H+ <=> 2 Oxidized ferredoxin + 2-Oxoglutarate + CoA (R01197, EC 1.2.7.11, 1.2.7.3). Catalysed by 2-oxoglutarate/2-oxoacid ferredoxin oxidoreductase subunit alpha: Dvul_0045, Dvul_1223, Dvul_1564; 2-oxoglutarate/2-oxoacid ferredoxin oxidoreductase subunit beta: Dvul_0046, Dvul_1222, Dvul_1563; 2-oxoglutarate ferredoxin oxidoreductase subunit delta: Dvul_0044, Dvul_1224; 2-oxoglutarate ferredoxin oxidoreductase subunit gamma: Dvul_0047, Dvul_1221.
7. Succinyl-CoA <=> Succinate. ATP + Succinate + CoA <=> ADP + Orthophosphate + Succinyl-CoA (R00405, EC 6.2.1.5). Catalysed by succinyl-CoA synthetase alpha subunit: Dvul_1095.
8. Succinate <=> Fumarate. Quinone + Succinate <=> Hydroquinone + Fumarate (R02164, EC 1.3.5.1). Catalysed by succinate dehydrogenase flavoprotein subunit: Dvul_0127; succinate dehydrogenase iron-sulfur subunit: Dvul_0582; succinate dehydrogenase iron-sulfur subunit: Dvul_0126; succinate dehydrogenase subunit C: Dvul_0128.
9. Fumarate <=> (S)-Malate. (S)-Malate <=> Fumarate + H2O (R01082, EC 4.2.1.2). Catalysed by fumarate hydratase subunit alpha: Dvul_0125; fumarate hydratase subunit beta: Dvul_0124; fumarate hydratase, class II: Dvul_2881.
10. (S)-Malate => Oxaloacetate. Reaction R00342 or R00361. No gene is listed for this step.

Further reactions
* Pyruvate <=> Acetyl-CoA. 2 Reduced ferredoxin + Acetyl-CoA + CO2 + 2 H+ <=> 2 Oxidized ferredoxin + Pyruvate + CoA (R01196, EC 1.2.7.1, 1.2.7.11). Catalysed by 2-oxoglutarate/2-oxoacid ferredoxin oxidoreductase subunit alpha: Dvul_0045, Dvul_1223, Dvul_1564; 2-oxoglutarate/2-oxoacid ferredoxin oxidoreductase subunit beta: Dvul_0046, Dvul_1222, Dvul_1563; pyruvate-ferredoxin/flavodoxin oxidoreductase: Dvul_0348.
* Pyruvate => Oxaloacetate. ATP + Pyruvate + HCO3- <=> ADP + Orthophosphate + Oxaloacetate (R00344, EC 6.4.1.1). Catalysed by pyruvate carboxylase: Dvul_1328.

Modules complete in this genome
* Citrate cycle, first carbon oxidation, oxaloacetate => 2-oxoglutarate (M00010)
* Pyruvate oxidation, pyruvate => acetyl-CoA (M00307)
